EMBL GEMs Pediococcus acidilactici ZPA017: Aromatic Compound degradation
Organism: Pediococcus acidilactici ZPA017
5 reactions and 1 gene.
The model file names no subsystems; reactions are grouped by the subsystem or pathway that their identifiers have in BiGG, VMH, KEGG or MetaCyc, so a group may be only a fragment of its pathway.

reaction | equation | compartment | EC | gene rule | PMID
BSCT: Benzoylsuccinyl-CoA thiolase | CoA + 4 H+ + O-Succinylbenzoyl-CoA <-> Succinyl-CoA + Benzoyl-CoA | cytosol | - | - | -
SUCBZT1: Succinyl:benzoate CoA transferase | 4 H+ + Succinyl-CoA + Benzoate <-> Succinate + Benzoyl-CoA | cytosol | - | - | -
BZALDH: Benzyl alcohol dehydrogenase | NAD+ + Benzyl alcohol <-> H+ + NADH + Benzaldehyde | cytosol | 1.1.1.90 | WP_070366049.1 | -
BZDH: Benzaldehyde dehydrogenase | H2O + NAD+ + Benzaldehyde -> 2 H+ + NADH + Benzoate | cytosol | 1.2.1.29 | - | -
BCOALIG: Benzoate CoA ligase | ATP + CoA + 4 H+ + Benzoate -> AMP + Diphosphate + Benzoyl-CoA | cytosol | 6.2.1.25 | - | -